One subsystem of TRUNC_100 (petemeng/metagenomics-best-practices), a genome-scale metabolic model of an organism or community that the file does not name: 9 reactions and 4 genes.

1. Acetate:CoA ligase (AMP-forming), EC 6.2.1.1
   ATP + CoA + Acetate => H+ + AMP + PPi + Acetyl-CoA  (cytosol)
   Genes: TRUNC_100__k141_3299_3

2. ATP:acetate phosphotransferase, EC 2.7.2.1
   ATP + Acetate <=> ADP + Acetylphosphate  (cytosol)
   Genes: TRUNC_100__k141_13204_22

3. ATP:acetate adenylyltransferase, EC 6.2.1.1
   ATP + Acetate => PPi + Acetyl adenylate  (cytosol)
   Genes: TRUNC_100__k141_3299_3

4. acetyl adenylate:CoA acetyltransferase, EC 6.2.1.1
   CoA + Acetyl adenylate => H+ + AMP + Acetyl-CoA  (cytosol)
   Genes: TRUNC_100__k141_3299_3

5. Formate:tetrahydrofolate ligase (ADP-forming), EC 6.3.4.3
   ATP + Formate + Tetrahydrofolate => ADP + Phosphate + 10-Formyltetrahydrofolate  (cytosol)

6. 5,10-Methenyltetrahydrofolate 5-hydrolase(decyclizing), EC 3.5.4.9
   H2O + 5-10-Methenyltetrahydrofolate <=> H+ + 10-Formyltetrahydrofolate  (cytosol)
   Genes: TRUNC_100__k141_31077_36

7. glycine synthase, EC 1.4.4.2
   NAD + Glycine + Tetrahydrofolate => CO2 + NH3 + NADH + 5-10-Methylenetetrahydrofolate  (cytosol)
   Genes: TRUNC_100__k141_21507_101

8. 5,10-methylenetetrahydrofolate:NADP+ oxidoreductase, EC 1.5.1.5
   NADP + 5-10-Methylenetetrahydrofolate <=> NADPH + 5-10-Methenyltetrahydrofolate  (cytosol)
   Genes: TRUNC_100__k141_31077_36

9. ATP:propanoate phosphotransferase, EC 2.7.2.15, 2.7.2.1
   ATP + Propionate <=> ADP + Propionyl phosphate  (cytosol)
   Genes: TRUNC_100__k141_13204_22

Genes: TRUNC_100__k141_3299_3, TRUNC_100__k141_13204_22, TRUNC_100__k141_31077_36, TRUNC_100__k141_21507_101

Subsystem: reductive glycine pathway of autotrophic CO2 fixation